universal_model_io (krotlkpt/D_glgC_FBA): CYP Metabolism
Organism: an organism or community that the file does not name
17 reactions.
The model file names no subsystems; reactions are grouped by the subsystem or pathway that their identifiers have in BiGG, VMH, KEGG or MetaCyc, so a group may be only a fragment of its pathway.

1. Fatty acid omega-hydroxylase (FAH3), EC 1.14.13.
   H+ + Hexadecanoate (n-C16:0) + Nicotinamide adenine dinucleotide phosphate - reduced + O2 => H2O + Nicotinamide adenine dinucleotide phosphate + Omega hydroxy hexadecanoate (n-C16:0)  (cytosol)

2. Cytochrome P450 2C19 (P4502C19)
   H+ + Nicotinamide adenine dinucleotide phosphate - reduced + O2 + Omeprazole c => 5homeprazole c + H2O + Nicotinamide adenine dinucleotide phosphate  (cytosol)

3. Cytochrome P450 2D6 (P4502D6)
   Debrisoquine c + H+ + Nicotinamide adenine dinucleotide phosphate - reduced + O2 => 4hdebrisoquine c + H2O + Nicotinamide adenine dinucleotide phosphate  (cytosol)

4. Cytochrome P450 3A4 (P4503A4)
   H+ + Nicotinamide adenine dinucleotide phosphate - reduced + Nifedipine c + O2 => H2O + Hnifedipine c + Nicotinamide adenine dinucleotide phosphate  (cytosol)

5. Cytochrome P450 3A5 (P4503A5)
   Aflatoxin c + H+ + Nicotinamide adenine dinucleotide phosphate - reduced + O2 => 8,9 epxoy aflatoxin B1 + H2O + Nicotinamide adenine dinucleotide phosphate  (cytosol)

6. Cytochrome p450 4F12/4F2 (P4504F123r)
   Ebastine c + H+ + Nicotinamide adenine dinucleotide phosphate - reduced + O2 => Hydroxylated ebastine + H2O + Nicotinamide adenine dinucleotide phosphate  (endoplasmic reticulum)

7. 4-Nitrophenol Sulfotransferase (4NPHSULT)
   4-Nitrophenol + 3'-Phosphoadenylyl sulfate => 4-Nitrophenyl sulfate + H+ + Adenosine 3',5'-bisphosphate  (cytosol)

8. Cytochrome P450 2A6 (P4502A6)
   Coumarin; 2H-1-Benzopyran-2-one + H+ + Nicotinamide adenine dinucleotide phosphate - reduced + O2 => H2O + Umbelliferone; 7-Hydroxy-2H-1-Benzopyran-2-one + Nicotinamide adenine dinucleotide phosphate  (cytosol)

9. Cytochrome P450 2C9 (P4502C9)
   H+ + Nicotinamide adenine dinucleotide phosphate - reduced + O2 + Tolbutamide c => 4mtolbutamide c + H2O + Nicotinamide adenine dinucleotide phosphate  (cytosol)

10. Fatty acid omega-hydroxylase (FAH1)
   Dodecanoate (n-C12:0) + H+ + Nicotinamide adenine dinucleotide phosphate - reduced + O2 => H2O + Nicotinamide adenine dinucleotide phosphate + Omega hydroxy dodecanoate (n-C12:0)  (cytosol)

11. Fatty acid omega-hydroxylase (FAH2)
   H+ + Nicotinamide adenine dinucleotide phosphate - reduced + O2 + Tetradecanoate (n-C14:0) => H2O + Nicotinamide adenine dinucleotide phosphate + Omega hydroxy tetradecanoate (n-C14:0)  (cytosol)

12. Cytochrome P450 2C18 (P4502C18)
   Antipyrene c + H+ + Nicotinamide adenine dinucleotide phosphate - reduced + 0.5 O2 => Dmantipyrine c + Methanol + Nicotinamide adenine dinucleotide phosphate  (cytosol)

13. Cytochrome P450 2C8 (P4502C8)
   H+ + Nicotinamide adenine dinucleotide phosphate - reduced + O2 + Paclitaxel => H2O + Hydroxylated taxol + Nicotinamide adenine dinucleotide phosphate  (cytosol)

14. Cytochrome P450 2E1 (P4502E1)
   4-Nitrophenol + H+ + Nicotinamide adenine dinucleotide phosphate - reduced + O2 => 2,4 dihydroxy nitrophenol + H2O + Nicotinamide adenine dinucleotide phosphate  (cytosol)

15. Cytochrome P450 2F1 (P4502F1)
   H+ + Nicotinamide adenine dinucleotide phosphate - reduced + Naphthalene + O2 => H2O + Nicotinamide adenine dinucleotide phosphate + Naphthalene epoxide  (cytosol)

16. Epoxide hydrolase (EPOH)
   H2O + Naphthalene epoxide => 1,2-Dihydronaphthalene-1,2-diol  (cytosol)

17. Dihydrodiol dehydrogenase (DHDDH), EC 1.1.1.50, 1.3.1.20
   1,2-Dihydronaphthalene-1,2-diol + Nicotinamide adenine dinucleotide phosphate => Nicotinamide adenine dinucleotide phosphate - reduced + Naphthalene-1,2-diol  (cytosol)